Glycine, serine, alanine, and threonine metabolism in Streptococcus sanguinis SK160
Subsystem of AGORA2 Streptococcus sanguinis SK160, a genome-scale metabolic model of Streptococcus sanguinis SK160, version 2.01. It holds 13 reactions and 19 genes.

1. aspartate kinase, irreversible
   L-aspartate + ATP → 4-Phospho-L-aspartate + ADP  (cytosol)
   Genes: 888812.3.933.peg

2. aspartate-semialdehyde dehydrogenase, EC 1.2.1.11
   L-Aspartate 4-semialdehyde + Nicotinamide adenine dinucleotide phosphate + hydrogenphosphate ⇌ 4-Phospho-L-aspartate + proton + Nicotinamide adenine dinucleotide phosphate - reduced  (cytosol)
   Genes: 888812.3.1648_2.peg
   MetaNetX MNXR832

3. choline dehydrogenase, EC 1.1.1.-, 1.1.1.1
   Choline + Nicotinamide adenine dinucleotide → betaine aldehyde + proton + Nicotinamide adenine dinucleotide - reduced  (cytosol)
   Genes: HMPREF9384_RS08725 or HMPREF9384_RS06075 or WP_002898647.1 or HMPREF9384_RS08055 or WP_002896393.1 or HMPREF9384_RS04260
   Rhea 33054; KEGG R08557; MetaNetX MNXR96697

4. glycine cleavage complex, EC 2.1.2.10
   S-Aminomethyldihydrolipoylprotein + 5,6,7,8-Tetrahydrofolate → Dihydrolipolprotein + 5,10-Methylenetetrahydrofolate + Ammonium  (cytosol)
   Genes: WP_002911332.1 or HMPREF9384_RS08220
   MetaNetX MNXR82977

5. Glycine Hydroxymethyltransferase, Reversible, EC 2.1.2.1
   L-serine + 5,6,7,8-Tetrahydrofolate ⇌ Glycine + Water + 5,10-Methylenetetrahydrofolate  (cytosol)
   Genes: 888812.3.1611.peg
   Rhea 15484; KEGG R00945; MetaNetX MNXR100142

6. homoserine dehydrogenase (NADH), EC 1.1.1.3
   L-homoserine + Nicotinamide adenine dinucleotide ⇌ L-Aspartate 4-semialdehyde + proton + Nicotinamide adenine dinucleotide - reduced  (cytosol)
   Genes: 888812.3.1506.peg
   MetaNetX MNXR3044

7. homoserine dehydrogenase (NADPH), EC 1.1.1.3
   L-homoserine + Nicotinamide adenine dinucleotide phosphate ⇌ L-Aspartate 4-semialdehyde + proton + Nicotinamide adenine dinucleotide phosphate - reduced  (cytosol)
   Genes: 888812.3.1506.peg
   MetaNetX MNXR3045

8. homoserine kinase, EC 2.7.1.39
   ATP + L-homoserine → ADP + proton + O-phosphonato-L-homoserine(2-)  (cytosol)
   Genes: 888812.3.1507_6.peg
   Rhea 13988; KEGG R01771; MetaNetX MNXR100737

9. Threonine Synthase, EC 4.2.3.1
   Water + O-phosphonato-L-homoserine(2-) → hydrogenphosphate + L-threonine  (cytosol)
   Genes: 888812.3.611.peg
   KEGG R01466; MetaNetX MNXR104846

10. L-Threonine Deaminase, EC 4.3.1.19
   L-threonine → 2-Oxobutanoate + Ammonium  (cytosol)
   Genes: 888812.3.910_1.peg
   KEGG R00996; MetaNetX MNXR104714

11. 3-Phospho-D-glycerateNAD+ 2-oxidoreductase, EC 1.1.1.95
   3-Phospho-D-glycerate + Nicotinamide adenine dinucleotide ⇌ 3-phosphonatooxypyruvate(3-) + proton + Nicotinamide adenine dinucleotide - reduced  (cytosol)
   Genes: 888812.3.2137.peg
   MetaNetX MNXR4184

12. Phosphoserine Transaminase, EC 2.6.1.52
   3-phosphonatooxypyruvate(3-) + L-glutamate → 2-Oxoglutarate + O-Phospho-L-serine  (cytosol)
   Genes: 888812.3.2138_2.peg
   Rhea 14332; KEGG R04173; MetaNetX MNXR103225

13. Phosphoserine Phosphatase (L-Serine), EC 3.1.3.3
   Water + O-Phospho-L-serine → hydrogenphosphate + L-serine  (cytosol)
   Genes: 888812.3.1004_4.peg or 888812.3.1353_4.peg
   Rhea 21211; KEGG R00582; MetaNetX MNXR103260

Genes: 888812.3.1648_2.peg, 888812.3.933.peg, HMPREF9384_RS08725, HMPREF9384_RS06075, WP_002898647.1, HMPREF9384_RS08055, WP_002896393.1, HMPREF9384_RS04260, WP_002911332.1, HMPREF9384_RS08220, 888812.3.1611.peg, 888812.3.1506.peg, 888812.3.1507_6.peg, 888812.3.2137.peg, 888812.3.2138_2.peg, 888812.3.1004_4.peg, 888812.3.1353_4.peg, 888812.3.910_1.peg, 888812.3.611.peg